# Tryptophan Metabolism (PW415110)

Organism: Escherichia coli str. K-12 substr. DH10B
Category: Metabolic
Propagated by homology from PW000815

## Summary
The biosynthesis of L-tryptophan begins with L-glutamine interacting with a chorismate through a anthranilate synthase which results in a L-glutamic acid, a pyruvic acid, a hydrogen ion and a 2-aminobenzoic acid. The aminobenzoic acid interacts with a phosphoribosyl pyrophosphate through an anthranilate synthase component II resulting in a pyrophosphate and a N-(5-phosphoribosyl)-anthranilate. The latter compound is then metabolized by an indole-3-glycerol phosphate synthase / phosphoribosylanthranilate isomerase resulting in a 1-(o-carboxyphenylamino)-1-deoxyribulose 5'-phosphate. This compound then interacts with a hydrogen ion through a indole-3-glycerol phosphate synthase / phosphoribosylanthranilate isomerase resulting in the release of carbon dioxide, a water molecule and a (1S,2R)-1-C-(indol-3-yl)glycerol 3-phosphate. The latter compound then interacts with a D-glyceraldehyde 3-phosphate and an Indole. The indole interacts with an L-serine through a tryptophan synthase, β subunit dimer resulting in a water molecule and an L-tryptophan. The metabolism of L-tryptophan starts with L-tryptophan being dehydrogenated by a tryptophanase / L-cysteine desulfhydrase resulting in the release of a hydrogen ion, an Indole and a 2-aminoacrylic acid. The latter compound is isomerized into a 2-iminopropanoate. This compound then interacts with a water molecule and a hydrogen ion spontaneously resulting in the release of an Ammonium and a pyruvic acid. The pyruvic acid then interacts with a coenzyme A through a NAD driven pyruvate dehydrogenase complex resulting in the release of a NADH, a carbon dioxide and an Acetyl-CoA